Pentose and glucuronate interconversions in Bifidobacterium breve
Subsystem of 1685.0 (lanl/friendlyNets), a genome-scale metabolic model of Bifidobacterium breve. It holds 4 reactions and 5 genes.
The model file names no subsystems; reactions are grouped by the subsystem or pathway that their identifiers have in BiGG, VMH, KEGG or MetaCyc, so a group may be only a fragment of its pathway.

1. Xylitol:NAD+ 2-oxidoreductase (D-xylulose-forming) (rxn01385_c0), EC 1.1.1.9
   NAD + Xylitol ⇌ NADH + D-Lyxulose + H+  (cytosol)
   Genes: WP_003829876.1

2. ATP:D-xylulose 5-phosphotransferase (rxn01199_c0), EC 2.7.1.17
   ATP + D-Lyxulose → D-Xylulose5-phosphate + ADP + H+  (cytosol)
   Genes: WP_014484364.1

3. UTP:alpha-D-glucose-1-phosphate uridylyltransferase (rxn00213_c0), EC 2.7.7.9
   UTP + Glucose-1-phosphate → UDP-glucose + PPi  (cytosol)
   Genes: WP_095256933.1

4. L-Arabitol:NADP+ 1-oxidoreductase (rxn01291_c0), EC 1.1.1.21
   L-Lyxitol + NADP ⇌ L-Arabinose + NADPH + H+  (cytosol)
   Genes: WP_042994270.1 or WP_025341828.1